KBase model GCF_000240165.1, a genome-scale metabolic model of Streptantibioticus cattleyicolor NRRL 8057 = DSM 46488: subsystems with one or two reactions
The model file names no subsystems; reactions are grouped by the subsystem or pathway that their identifiers have in BiGG, VMH, KEGG or MetaCyc, so a group may be only a fragment of its pathway.

Biosynthesis of siderophore group nonribosomal peptides
1. Isochorismate pyruvate-hydrolase, EC 3.3.2.1
   H2O + Isochorismate → Pyruvate + 2,3-Dihydroxy-2,3-dihydrobenzoate  (cytosol)
   Genes: SCATT_RS03115 and SCATT_RS32165

Cysteine Metabolism
1. Sulfate adenyltransferase
   H2O + ATP + GTP + Sulfate ⇌ Phosphate + PPi + GDP + H+ + APS  (cytosol)
   Genes: SCATT_RS22350 and SCATT_RS22345

glycerol-3-phosphate to cytochrome bo oxidase electron transfer
1. sn-glycerol 3-phosphate:ubiquinone-8 oxidoreductase, EC 1.1.5.3, 1.1.99.5
   Glycerol-3-phosphate + Ubiquinone-8 → Glycerone-phosphate + Ubiquinol-8  (cytosol)
   Genes: SCATT_RS24350
2. anaerobic glycerol-3-phosphate dehydrogenase, EC 1.1.5.3, 1.1.99.5
   Glycerol-3-phosphate + 2-Demethylmenaquinone 8 → Glycerone-phosphate + 2-Demethylmenaquinol 8  (cytosol)
   Genes: SCATT_RS24350

(aminomethyl)phosphonate degradation
1. diphosphate phosphohydrolase, EC 3.6.1.1
   H2O + PPi → 2 Phosphate + H+  (cytosol)
   Genes: SCATT_RS32920 and SCATT_RS12410 and SCATT_RS26185

Methionine Metabolism
1. L-Serine hydro-lyase (adding homocysteine), EC 4.2.1.22
   L-Serine + Homocysteine ⇌ H2O + Cystathionine  (cytosol)
   Genes: SCATT_RS09770

Taurine and hypotaurine metabolism
1. ATP:acetate phosphotransferase, EC 2.7.2.1, 2.7.2.15
   ATP + Acetate ⇌ ADP + Acetylphosphate  (cytosol)
   Genes: SCATT_RS20060
2. acetyl-CoA:phosphate acetyltransferase, EC 2.3.1.8
   Phosphate + Acetyl-CoA ⇌ CoA + Acetylphosphate  (cytosol)
   Genes: SCATT_RS20065

Amino acids and related molecules
1. D-O-Phosphoserine phosphohydrolase, EC 3.1.3.3
   H2O + D-O-Phosphoserine → Phosphate + D-Serine  (cytosol)
   Genes: SCATT_RS24795

Polycyclic aromatic hydrocarbon degradation
1. 1-hydroxy-2-naphthoate,NADH:oxygen oxidoreductase (2-hydroxylating, decarboxylating), EC 1.14.13.1, 1.14.13.135
   NADH + O2 + 2 H+ + 1-Hydroxy-2-naphthoate → H2O + NAD + CO2 + 1,2-Naphthalenediol  (cytosol)
   Genes: SCATT_RS27870 and SCATT_RS30260 and SCATT_RS28545 and SCATT_RS06410 and SCATT_RS34885 and SCATT_RS15360

Transport, Vacuolar
1. H2Ot5
   H2O [cytosol] → H2O [extracellular space]
2. GLUt2
   L-Glutamate [extracellular space] + H+ [extracellular space] ⇌ L-Glutamate [cytosol] + H+ [cytosol]
   Genes: SCATT_RS16290

Purine and Pyrimidine Biosynthesis
1. dihydroorotic acid (menaquinone-8), EC 1.3.3.1
   S-Dihydroorotate + Menaquinone 8 → Orotate + Menaquinol 8  (cytosol)
   Genes: SCATT_RS25320

Cyanoamino acid metabolism
1. (5-Glutamyl)-peptide:amino-acid 5-glutamyltransferase, EC 2.3.2.2
   L-Glutamate + L-3-Cyanoalanine ⇌ H2O + gamma-Glutamyl-beta-cyanoalanine  (cytosol)
   Genes: SCATT_RS22910 and SCATT_RS22860 and SCATT_RS30905

Vitamin B12 metabolism
1. Precorrin 3A + Oxygen <=> Precorrin 3B
   0.5 O2 + H+ + Precorrin 3A ⇌ Precorrin 3B  (cytosol)
   Genes: SCATT_RS28970

glycerol degradation I
1. glycerol transport in/out via diffusion reversible
   Glycerol [cytosol] ⇌ Glycerol [extracellular space]
   Genes: SCATT_RS00470 and SCATT_RS24360

Teichoic acid biosynthesis
1. trans-hexaprenyltranstransferase, EC 2.5.1.-, 2.5.1.30
   Isopentenyldiphosphate + all-trans-Hexaprenyl diphosphate → PPi + H+ + all-trans-Heptaprenyl diphosphate  (cytosol)
   Genes: SCATT_RS28455 or SCATT_RS16500

Peptidoglycan Metabolism
1. Undecaprenyl-diphospho-N-acetylmuramoyl-(N-acetylglucosamine)-, EC 6.3.1.2
   ATP + NH3 + Undecaprenyl-diphospho-N-acetylmuramoyl-(N-acetylglucosamine)-L-alanyl-D-glutamyl-L-lysyl-D-alanyl-D-alanine → ADP + Phosphate + H+ + Undecaprenyl-diphospho-N-acetylmuramoyl-(N-acetylglucosamine)-L-alanyl-D-glutaminyl-L-lysyl-D-alanyl-D-alanine  (cytosol)
   Genes: SCATT_RS06205 and SCATT_RS06110

Aminobenzoate degradation
1. Acylamide aminohydrolase, EC 3.5.1.4
   H2O + Benzamide → NH3 + Benzoate  (cytosol)
   Genes: SCATT_RS14280
2. 4-Nitrophenyl phosphate phosphohydrolase, EC 3.1.3.1, 3.1.3.2, 3.1.3.41
   H2O + 4-Nitrophenyl phosphate → Phosphate + PNP  (cytosol)
   Genes: SCATT_RS27035

Transport, Outer Membrane Porin
1. FE3t4
   fe3 [extracellular space] → fe3 [cytosol]
   Genes: SCATT_RS00895 and SCATT_RS14165 and SCATT_RS14210 and SCATT_RS23165 and SCATT_RS23160
2. Potassium uptake, EC 1.A.1.-.-
   K+ [extracellular space] ⇌ K+ [cytosol]
   Genes: SCATT_RS08180

superoxide radicals degradation
1. Superoxide:superoxide oxidoreductase, EC 1.15.1.1
   2 H+ + 2 O2- → O2 + H2O2  (cytosol)
   Genes: SCATT_RS32570

superpathway of chorismate metabolism
1. GTP 7,8-8,9-dihydrolase, EC 3.5.4.16
   H2O + GTP → Formate + H+ + 7,8-Dihydroneopterin 3'-triphosphate  (cytosol)
   Genes: SCATT_RS12385 and SCATT_RS02590
2. 1,4-dihydroxy-2-naphthoate octaprenyltransferase, EC 2.5.1.74
   1-4-Dihydroxy-2-naphthoate + Farnesylfarnesylgeraniol → CO2 + PPi + 2-Demethylmenaquinol 8  (cytosol)

Citric Acid Cycle
1. fumarate reductase, EC 1.3.99.1
   Fumarate + Menaquinol 8 ⇌ Succinate + Menaquinone 8  (cytosol)
   Genes: (SCATT_RS18685 and SCATT_RS17765 and SCATT_RS24045) or (SCATT_RS17775 and SCATT_RS17770) or (SCATT_RS17765 and SCATT_RS24040 and SCATT_RS18680 and SCATT_RS18685 and SCATT_RS24045 and SCATT_RS17760)
2. fumarate reductase, EC 1.3.99.1
   Fumarate + 2-Demethylmenaquinol 8 ⇌ Succinate + 2-Demethylmenaquinone 8  (cytosol)
   Genes: (SCATT_RS18685 and SCATT_RS17765 and SCATT_RS24045) or (SCATT_RS17775 and SCATT_RS17770) or (SCATT_RS17765 and SCATT_RS24040 and SCATT_RS18680 and SCATT_RS18685 and SCATT_RS24045 and SCATT_RS17760)

Dioxin degradation
1. salicylate,NADH:oxygen oxidoreductase (1-hydroxylating, decarboxylating), EC 1.14.13.1
   NADH + O2 + 2 H+ + SALC → H2O + NAD + CO2 + Catechol  (cytosol)
   Genes: SCATT_RS27870 and SCATT_RS30260 and SCATT_RS28545 and SCATT_RS06410 and SCATT_RS34885 and SCATT_RS15360

Oxidoreduction of electron transfer metabolites
1. NADH dehydrogenase (ubiquinone-8 & 3.5 protons), EC 1.6.5.3
   NADH [cytosol] + 4.5 H+ [cytosol] + Ubiquinone-8 [cytosol] ⇌ NAD [cytosol] + 3.5 H+ [extracellular space] + Ubiquinol-8 [cytosol]
   Genes: SCATT_RS16425 and SCATT_RS12320 and SCATT_RS16470 and SCATT_RS16580 and SCATT_RS16575 and SCATT_RS16560 and SCATT_RS16565 and SCATT_RS16585 and SCATT_RS16450 and SCATT_RS16435 and SCATT_RS16445 and SCATT_RS16480 and SCATT_RS16555 and SCATT_RS16430 and SCATT_RS16485 and SCATT_RS16475 and SCATT_RS16570 and SCATT_RS16440 and SCATT_RS16490 and SCATT_RS16590 and SCATT_RS16465 and SCATT_RS16595 and SCATT_RS16455 and SCATT_RS16460 and SCATT_RS16550

Lipid A-core biosynthesis (E. coli K-12)
1. heptosyltransferase I (LPS core synthesis), EC 2.4.-.-
   3 H+ + kdo2-lipid a + ADP-L-glycero-D-manno-heptose → ADP + heptosyl-kdo2-lipidA  (cytosol)
2. heptosyltransferase II (LPS core synthesis), EC 2.-.-.-
   ADP-L-glycero-D-manno-heptose + heptosyl-kdo2-lipidA ⇌ ADP + heptosyl-heptosyl-kdo2-lipidA  (cytosol)
   Genes: SCATT_RS24330

Lipids
1. acyl-CoA dehydrogenase (hexadecanoyl-CoA)
   NADH + H+ + (2E)-Hexadecenoyl-CoA → NAD + Palmitoyl-CoA  (cytosol)
   Genes: SCATT_RS24960

glycerol degradation V
1. Phosphoenolpyruvate:glycerone phosphotransferase, EC 2.7.1.121
   Phosphoenolpyruvate + Glycerone ⇌ Pyruvate + Glycerone-phosphate  (cytosol)
   Genes: SCATT_RS03505 or SCATT_RS03505 or (SCATT_RS03500 and SCATT_RS31160) or (SCATT_RS31165 and SCATT_RS03495)

heterolactic fermentation
1. rxn11040, EC 1.1.1.343, 1.1.1.44
   NAD + 6-Phospho-D-gluconate ⇌ NADH + CO2 + D-Ribulose5-phosphate  (cytosol)
   Genes: SCATT_RS14640

ATP biosynthesis
1. F(1)-ATPase, EC 3.6.3.14, 7.1.2.2
   ADP [cytosol] + Phosphate [cytosol] + 4 H+ [extracellular space] ⇌ H2O [cytosol] + ATP [cytosol] + 3 H+ [cytosol]
   Genes: SCATT_RS19805 and SCATT_RS19820 and SCATT_RS19825 and SCATT_RS19815 and SCATT_RS19810

Carbohydrates and related molecules
1. 6-phospho-beta-glucosidase
   H2O + Salicin-6P → D-glucose-6-phosphate + Saligenin  (cytosol)
   Genes: SCATT_RS08205

adenosylcobalamin biosynthesis II (aerobic)
1. S-adenosyl-L-methionine:uroporphyrinogen-III C-methyltransferase, EC 2.1.1.107
   S-Adenosyl-L-methionine + UroporphyrinogenIII ⇌ S-Adenosyl-homocysteine + H+ + Precorrin 1  (cytosol)
   Genes: SCATT_RS16150 and SCATT_RS24945
2. S-adenosyl-L-methionine:precorrin-1 C-methyltransferase, EC 2.1.1.107
   S-Adenosyl-L-methionine + Precorrin 1 ⇌ S-Adenosyl-homocysteine + Precorrin 2  (cytosol)
   Genes: SCATT_RS16150 and SCATT_RS24945

D-Alanine metabolism
1. alanine racemase, EC 5.1.1.1
   L-Alanine ⇌ D-Alanine  (cytosol)
   Genes: SCATT_RS17175
2. D-AlanineD-Alanine ligase (ADP-forming), EC 6.3.2.4
   ATP + 2 D-Alanine → ADP + Phosphate + H+ + Ala-Ala  (cytosol)

Butanoate metabolism
1. Acetoacetate:CoA ligase (AMP-forming), EC 6.2.1.16
   ATP + CoA + Acetoacetate → PPi + AMP + H+ + Acetoacetyl-CoA  (cytosol)
   Genes: (SCATT_RS03300 and SCATT_RS22530) or (SCATT_RS12530 and SCATT_RS16350 and SCATT_RS11125 and SCATT_RS32675 and SCATT_RS23215 and SCATT_RS32680 and SCATT_RS34760 and SCATT_RS04085 and SCATT_RS32620 and SCATT_RS07445 and SCATT_RS00270 and SCATT_RS09765 and SCATT_RS03420 and SCATT_RS05835 and SCATT_RS12590 and SCATT_RS25945 and SCATT_RS10985 and SCATT_RS22530 and SCATT_RS03430 and SCATT_RS15355 and SCATT_RS32715 and SCATT_RS29700)

aerobic respiration I (cytochrome c)
1. dihydronicotinamide adenine dinucleotide-coenzyme Q reductase, EC 1.6.5.2, 1.6.5.3, 1.6.5.9
   NADH + H+ + Ubiquinone-8 → NAD + Ubiquinol-8  (cytosol)
   Genes: SCATT_RS34645 and SCATT_RS09825 and SCATT_RS34640 and SCATT_RS10320 and SCATT_RS16040
2. fumarate reductase complex (i.e. FRD, involved in anaerobic respiration, repressed in aerobic respiration), EC 1.3.5.1, 1.3.99.1
   Succinate + Ubiquinone-8 ⇌ Fumarate + Ubiquinol-8  (cytosol)
   Genes: (SCATT_RS18685 and SCATT_RS17765 and SCATT_RS24045) or (SCATT_RS17775 and SCATT_RS17770) or (SCATT_RS17765 and SCATT_RS24040 and SCATT_RS18680 and SCATT_RS18685 and SCATT_RS24045 and SCATT_RS17760)

acetoin degradation
1. acetyl-CoA:acetoin O-acetyltransferase, EC 2.3.1.190
   NAD + CoA + ACTN ⇌ NADH + Acetyl-CoA + H+ + Acetaldehyde  (cytosol)
   Genes: SCATT_RS28635 and SCATT_RS28640

ophiobolin F biosynthesis
1. geranylgeranyl-diphosphate:isopentenyl-diphosphate transtransferase, EC 2.5.1.81
   Isopentenyldiphosphate + Geranylgeranyl diphosphate → PPi + H+ + pendp  (cytosol)
   Genes: SCATT_RS28455 or SCATT_RS16500

Synthesis and degradation of ketone bodies
1. (R)-3-Hydroxybutanoate:NAD+ oxidoreductase, EC 1.1.1.30
   NAD + (R)-3-Hydroxybutanoate ⇌ NADH + H+ + Acetoacetate  (cytosol)
   Genes: SCATT_RS26845 and SCATT_RS34800 and SCATT_RS29075
2. (S)-3-hydroxy-3-methylglutaryl-CoA acetoacetate-lyase (acetyl-CoA-forming), EC 4.1.3.4
   HMG-CoA ⇌ Acetyl-CoA + Acetoacetate  (cytosol)
   Genes: SCATT_RS08625 and SCATT_RS29315

enterobacterial common antigen biosynthesis
1. UDP-N-acetyl-D-glucosamine:undecaprenyl-phosphate N-acetyl-D-glucosamine phosphotransferase, EC 2.7.8.33
   UDP-N-acetylglucosamine + Undecaprenylphosphate ⇌ UMP + Undecaprenyl diphospho N-acetyl-glucosamine  (cytosol)
   Genes: SCATT_RS19780

Quinone Biosynthesis
1. PPTT, EC 2.5.1.-, 2.5.1.33
   Isopentenyldiphosphate + pendp → PPi + H+ + all-trans-Hexaprenyl diphosphate  (cytosol)
   Genes: SCATT_RS28455 or SCATT_RS16500

L-methionine salvage from L-homocysteine
1. S-methylmethionine homocysteine transmethylase, EC 2.1.1.10
   Homocysteine + S-Methyl-L-methionine ⇌ 2 L-Methionine + H+  (cytosol)
   Genes: SCATT_RS22050

pyruvate fermentation to hexanol (engineered)
1. trans-2-hexenoyl-CoA  reductase (NAD+), EC 1.3.1.44
   NADH + H+ + (2E)-Hexenoyl-CoA → NAD + Hexanoyl-CoA  (cytosol)
   Genes: SCATT_RS24960

pyruvate to cytochrome bo oxidase electron transfer
1. pyruvic (cytochrome b1) dehydrogenase, EC 1.2.2.2, 1.2.5.1
   H2O + Pyruvate + Ubiquinone-8 → CO2 + Acetate + Ubiquinol-8  (cytosol)
   Genes: SCATT_RS00465

long-chain fatty acid activation
1. acyl-coenzyme A ligase, EC 6.2.1.3
   ATP + CoA + ocdca → PPi + AMP + H+ + strcoa  (cytosol)
   Genes: SCATT_RS12530 and SCATT_RS16350 and SCATT_RS32675 and SCATT_RS11125 and SCATT_RS23215 and SCATT_RS32680 and SCATT_RS34760 and SCATT_RS04085 and SCATT_RS32620 and SCATT_RS07445 and SCATT_RS00270 and SCATT_RS09765 and SCATT_RS03420 and SCATT_RS12590 and SCATT_RS05835 and SCATT_RS10985 and SCATT_RS25945 and SCATT_RS22530 and SCATT_RS03430 and SCATT_RS15355 and SCATT_RS32715 and SCATT_RS29700
2. acyl-coenzyme A ligase, EC 6.2.1.3
   ATP + CoA + Myristic acid → PPi + AMP + H+ + Myristoyl-CoA  (cytosol)
   Genes: SCATT_RS12530 and SCATT_RS16350 and SCATT_RS32675 and SCATT_RS11125 and SCATT_RS23215 and SCATT_RS32680 and SCATT_RS34760 and SCATT_RS04085 and SCATT_RS32620 and SCATT_RS07445 and SCATT_RS00270 and SCATT_RS09765 and SCATT_RS03420 and SCATT_RS12590 and SCATT_RS05835 and SCATT_RS10985 and SCATT_RS25945 and SCATT_RS22530 and SCATT_RS03430 and SCATT_RS15355 and SCATT_RS32715 and SCATT_RS29700

Valine, leucine, and isoleucine metabolism
1. 3-Hydroxy-2-methylpropanoate:NAD+ oxidoreductase, EC 1.1.1.31
   NAD + 3-Hydroxyisobutyrate ⇌ NADH + H+ + 3-Oxo-2-methylpropanoate  (cytosol)
   Genes: SCATT_RS29340 and SCATT_RS32025 and SCATT_RS19855 and SCATT_RS24125 and SCATT_RS22145 and SCATT_RS24650 and SCATT_RS22975
2. 3-isopropylmalate dehydrogenase
   NAD + 2-Isopropylmalate → NADH + CO2 + 4MOP  (cytosol)

Central Metabolism
1. 2-oxoglutarate synthase (rev), EC 1.2.7.3
   CO2 + H+ + Succinyl-CoA + Reducedferredoxin ⇌ CoA + 2-Oxoglutarate + Oxidizedferredoxin  (cytosol)
   Genes: SCATT_RS16530 or SCATT_RS16525

Carbon fixation pathways in prokaryotes
1. Succinate:(acceptor) oxidoreductase, EC 1.3.99.1
   Fumarate + FADH2 → FAD + Succinate + H+  (cytosol)
   Genes: SCATT_RS17775 or SCATT_RS17770 or (SCATT_RS17765 and SCATT_RS24040 and SCATT_RS18680 and SCATT_RS18685 and SCATT_RS24045 and SCATT_RS17760)

superpathway of cytosolic glycolysis (plants), pyruvate dehydrogenase and TCA cycle
1. 2-Oxoglutarate dehydrogenase complex, EC 1.2.1.M9, 1.2.4.2, 1.8.1.4
   NAD + CoA + 2-Oxoglutarate ⇌ NADH + CO2 + Succinyl-CoA  (cytosol)
   Genes: SCATT_RS19490 or (SCATT_RS19490 and SCATT_RS28630)

Channel-type facilitator
1. potassium transport out via proton antiport, EC 2.A.37.-.-
   H+ [extracellular space] + K+ [cytosol] ⇌ H+ [cytosol] + K+ [extracellular space]
   Genes: SCATT_RS21985 and SCATT_RS21980

Styrene degradation
1. AMID5, EC 3.5.1.4
   H2O + Acrylamide → NH3 + Acrylate  (cytosol)
   Genes: SCATT_RS14280

trehalose biosynthesis I
1. UDPglucose:D-glucose-6-phosphate 1-alpha-D-glucosyltransferase, EC 2.4.1.15
   UDP-glucose + D-glucose-6-phosphate ⇌ UDP + Trehalose 6-phosphate  (cytosol)
   Genes: SCATT_RS11445

Inositol Metabolism
1. rxn03931, EC 3.7.1.-
   H2O + DKDI → H+ + DKH  (cytosol)
   Genes: SCATT_RS22715

Nucleotide Metabolism
1. adenylate kinase (Inorganic triphosphate)
   AMP + Triphosphate ⇌ ADP + PPi  (cytosol)
   Genes: SCATT_RS17070

arsenic detoxification (mammals)
1. arsenite transporter via uniport
   Arsenite [cytosol] ⇌ Arsenite [extracellular space]
   Genes: SCATT_RS06955

superpathway of histidine, purine, and pyrimidine biosynthesis
1. (S)-dihydroorotate:quinone oxidoreductase, EC 1.3.3.1, 1.3.5.2
   S-Dihydroorotate + Ubiquinone-8 → Orotate + Ubiquinol-8  (cytosol)
   Genes: SCATT_RS25320

Respiration
1. Ferredoxin:NADP+ oxidoreductase, EC 1.18.1.2
   NADP + H+ + Reducedferredoxin ⇌ NADPH + Oxidizedferredoxin  (cytosol)
   Genes: SCATT_RS03820

sedoheptulose bisphosphate bypass
1. ATP:Sedoheptulose 7-phosphate 1-phosphotransferase, EC 2.7.1.11
   ATP + Sedoheptulose7-phosphate ⇌ ADP + H+ + Sedoheptulose 1,7-bisphosphate  (cytosol)
   Genes: SCATT_RS01515 and SCATT_RS20070 and SCATT_RS05775

Alternate Carbon
1. S-adenosyl-L-methionine:(E)-prop-1-ene-1,2,3-tricarboxylate 2'-O-methyltransferase, EC 2.1.1.144
   S-Adenosyl-L-methionine + trans-Aconitate ⇌ S-Adenosyl-homocysteine + (E)-3-(Methoxycarbonyl)pent-2-enedioate  (cytosol)
   Genes: SCATT_RS09975

pentose phosphate pathway (oxidative branch) I
1. D-glucose-6-phosphate:NADP+ 1-oxidoreductase, EC 1.1.1.363, 1.1.1.49
   NADP + D-glucose-6-phosphate ⇌ NADPH + H+ + 6-phospho-D-glucono-1-5-lactone  (cytosol)
   Genes: SCATT_RS05045

Fatty acid activation
1. fatty-acid--CoA ligase (octadecenoate)
   ATP + CoA + octadecenoate → PPi + AMP + Octadecenoyl-CoA  (cytosol)
   Genes: SCATT_RS12530 and SCATT_RS16350 and SCATT_RS11125 and SCATT_RS32675 and SCATT_RS23215 and SCATT_RS32680 and SCATT_RS34760 and SCATT_RS04085 and SCATT_RS32620 and SCATT_RS07445 and SCATT_RS00270 and SCATT_RS09765 and SCATT_RS03420 and SCATT_RS12590 and SCATT_RS05835 and SCATT_RS10985 and SCATT_RS25945 and SCATT_RS22530 and SCATT_RS03430 and SCATT_RS15355 and SCATT_RS32715 and SCATT_RS29700

L-lysine biosynthesis I
1. L-Aspartate-4-semialdehyde hydro-lyase (adding pyruvate and cyclizing), EC 4.2.1.52
   Pyruvate + L-Aspartate4-semialdehyde → 2 H2O + H+ + Dihydrodipicolinate  (cytosol)

D-arabinose degradation II
1. D-arabinose aldose-ketose-isomerase, EC 5.3.1.3
   D-Ribulose → D-Arabinose  (cytosol)

Transport, extracellular
1. calcium transport in/out via proton antiporter, EC 2.A.19.-.-
   Ca2+ [extracellular space] + H+ [cytosol] → Ca2+ [cytosol] + H+ [extracellular space]

Fatty acid synthesis
1. b-ketoacyl synthetase (n-C18:1)
   15 NADPH + Acetyl-CoA + 22 H+ + 8 Malonyl-CoA → 7 H2O + 15 NADP + 9 CoA + 8 CO2 + octadecenoate  (cytosol)

Threonine and Lysine Metabolism
1. diaminopimelate dehydrogenase
   NADPH + NH3 + 2 H+ + tetrahydrodipicolinate → NADP + meso-2,6-Diaminopimelate  (cytosol)